One subsystem of AGORA 1.03 Lactobacillus vaginalis ATCC 49540, a genome-scale metabolic model of Lactobacillus vaginalis ATCC 49540: 3 reactions and 1 gene.

- Water + 1D-myo-inositol 1-phosphate(2-) → myo-inositol + hydrogenphosphate in the cytosol. Myo-Inositol 1-Phosphatase (EC 3.1.3.25), encoded by g.2018.peg.1033.
- Water + 1D-myo-inositol 3-phosphate(2-) → myo-inositol + hydrogenphosphate in the cytosol. Myo-Inositol 3-Phosphatase (EC 3.1.3.25), encoded by g.2018.peg.1033.
- Water + 1D-myo-inositol 4-phosphate(2-) → myo-inositol + hydrogenphosphate in the cytosol. Myo-Inositol 4-Phosphatase (EC 3.1.3.25), encoded by g.2018.peg.1033.

Subsystem: Inositol phosphate metabolism